One subsystem of Path2Models BMID000000140499, a genome-scale metabolic model of Bacillus cereus (strain AH820): 25 reactions and 5739 genes (part 1 of 10).
The model assigns no subsystems; reactions are grouped by the KEGG pathway of their KEGG reaction, so a group may be only a fragment of its pathway. Arrows are two-way because the pipeline did not curate directions.

reaction | equation | compartment | EC | gene rule | PMID
(S)-3-Hydroxybutanoyl-CoA hydro-lyase | H2O + crotonoyl-CoA(4-) <-> (S)-3-hydroxybutanoyl-CoA(4-) | intracellular | 4.2.1.-, 4.2.1.116, 4.2.1.17, 4.2.1.55 | BCAH820_4636 or BCAH820_3042 or MetaCyc_GHSL_990_MONOMER or MetaCyc_GHSL_2577_MONOMER or MetaCyc_GHSL_3550_MONOMER or MetaCyc_GHSL_4649_MONOMER | -
(S)-3-Hydroxybutanoyl-CoA:NAD+ oxidoreductase | H(+) + NADH(2-) + acetoacetyl-CoA(4-) <-> (S)-3-hydroxybutanoyl-CoA(4-) + NAD(+) | intracellular | 1.1.1.157, 1.1.1.211, 1.1.1.35 | BCAH820_5118 or BCAH820_3043 or BCAH820_5436 | -
(S)-hydroxyhexanoyl-CoA:NAD+ oxidoreductase | H(+) + NADH(2-) + 3-oxohexanoyl-CoA <-> (S)-3-hydroxyhexanoyl-CoA + NAD(+) | intracellular | 1.1.1.211, 1.1.1.35 | BCAH820_5118 | -
(S)-Hydroxyhexanoyl-CoA hydro-lyase | H2O + trans-hex-2-enoyl-CoA <-> (S)-3-hydroxyhexanoyl-CoA | intracellular | 4.2.1.-, 4.2.1.17, 4.2.1.74 | BCAH820_4636 | -
(S)-hydroxyoctanoyl-CoA:NAD+ oxidoreductase | H(+) + NADH(2-) + 3-oxooctanoyl-CoA <-> (S)-3-hydroxyoctanoyl-CoA + NAD(+) | intracellular | 1.1.1.211, 1.1.1.35 | BCAH820_5118 | -
(S)-Hydroxyoctanoyl-CoA hydro-lyase | H2O + trans-oct-2-enoyl-CoA <-> (S)-3-hydroxyoctanoyl-CoA | intracellular | 4.2.1.17, 4.2.1.74 | BCAH820_4636 | -
(S)-hydroxydecanoyl-CoA:NAD+ oxidoreductase | H(+) + NADH(2-) + 3-oxodecanoyl-CoA <-> (S)-3-hydroxydecanoyl-CoA + NAD(+) | intracellular | 1.1.1.211, 1.1.1.35 | BCAH820_5118 | -
(S)-Hydroxydecanoyl-CoA hydro-lyase | H2O + trans-dec-2-enoyl-CoA <-> (S)-3-hydroxydecanoyl-CoA | intracellular | 4.2.1.17, 4.2.1.74 | BCAH820_4636 or MetaCyc_GHSL_990_MONOMER or MetaCyc_GHSL_2577_MONOMER or MetaCyc_GHSL_3550_MONOMER or MetaCyc_GHSL_4649_MONOMER | -
(S)-3-hydroxydodecanoyl-CoA:NAD+ oxidoreductase | H(+) + NADH(2-) + 3-oxolauroyl-CoA <-> (S)-3-hydroxylauroyl-CoA + NAD(+) | intracellular | 1.1.1.211, 1.1.1.35 | BCAH820_5118 | -
(S)-3-Hydroxydodecanoyl-CoA hydro-lyase | H2O + trans-dodec-2-enoyl-CoA(4-) <-> (S)-3-hydroxylauroyl-CoA | intracellular | 4.2.1.17, 4.2.1.74 | BCAH820_4636 | -
primary_alcohol:NAD+ oxidoreductase | H(+) + NADH(2-) + aldehyde <-> NAD(+) + a primary alcohol | intracellular | 1.1.1.1, 1.1.1.71 | BCAH820_2293 or BCAH820_2606 or BCAH820_3133 or BCAH820_3522 or BCAH820_4451 or BCAH820_B0169 or MetaCyc_GHSL_3489_MONOMER or MetaCyc_GHSL_4465_MONOMER or MetaCyc_GHSL_2263_MONOMER or MetaCyc_GHSL_2306_MONOMER | -
(S)-3-Hydroxytetradecanoyl-CoA:NAD+ oxidoreductase | H(+) + NADH(2-) + 3-oxotetradecanoyl-CoA <-> (S)-3-hydroxytetradecanoyl-CoA + NAD(+) | intracellular | 1.1.1.211, 1.1.1.35 | BCAH820_5118 | -
(S)-3-Hydroxytetradecanoyl-CoA hydro-lyase | H2O + trans-tetradec-2-enoyl-CoA <-> (S)-3-hydroxytetradecanoyl-CoA | intracellular | 4.2.1.17, 4.2.1.74 | BCAH820_4636 | -
Aldehyde:NAD+ oxidoreductase | H2O + aldehyde + NAD(+) <-> 2 H(+) + NADH(2-) + fatty acid anion | intracellular | 1.2.1.3, 1.2.1.5 | BCAH820_1374 or BCAH820_2837 or BCAH820_3562 or MetaCyc_GHSL_1385_MONOMER or MetaCyc_GHSL_1385_MONOMER_100 or MetaCyc_GHSL_1385_MONOMER_101 or MetaCyc_GHSL_1385_MONOMER_102 or MetaCyc_GHSL_1385_MONOMER_103 or MetaCyc_GHSL_1385_MONOMER_104 or MetaCyc_GHSL_1385_MONOMER_105 or MetaCyc_GHSL_1385_MONOMER_106 or MetaCyc_GHSL_1385_MONOMER_107 or MetaCyc_GHSL_1385_MONOMER_108 or MetaCyc_GHSL_1385_MONOMER_109 or MetaCyc_GHSL_1385_MONOMER_110 or MetaCyc_GHSL_1385_MONOMER_111 or MetaCyc_GHSL_1385_MONOMER_112 or MetaCyc_GHSL_1385_MONOMER_113 or MetaCyc_GHSL_1385_MONOMER_114 or MetaCyc_GHSL_1385_MONOMER_115 or MetaCyc_GHSL_1385_MONOMER_116 or MetaCyc_GHSL_1385_MONOMER_117 or MetaCyc_GHSL_1385_MONOMER_118 or MetaCyc_GHSL_1385_MONOMER_119 or MetaCyc_GHSL_1385_MONOMER_120 or MetaCyc_GHSL_1385_MONOMER_121 or MetaCyc_GHSL_1385_MONOMER_122 or MetaCyc_GHSL_1385_MONOMER_123 or MetaCyc_GHSL_1385_MONOMER_124 or MetaCyc_GHSL_1385_MONOMER_125 or MetaCyc_GHSL_1385_MONOMER_126 or MetaCyc_GHSL_1385_MONOMER_127 or MetaCyc_GHSL_1385_MONOMER_128 or MetaCyc_GHSL_1385_MONOMER_129 or MetaCyc_GHSL_1385_MONOMER_130 or MetaCyc_GHSL_1385_MONOMER_131 or MetaCyc_GHSL_1385_MONOMER_132 or MetaCyc_GHSL_1385_MONOMER_133 or MetaCyc_GHSL_1385_MONOMER_134 or MetaCyc_GHSL_1385_MONOMER_135 or MetaCyc_GHSL_1385_MONOMER_136 or MetaCyc_GHSL_1385_MONOMER_137 or MetaCyc_GHSL_1385_MONOMER_138 or MetaCyc_GHSL_1385_MONOMER_139 or MetaCyc_GHSL_1385_MONOMER_140 or MetaCyc_GHSL_1385_MONOMER_141 or MetaCyc_GHSL_1385_MONOMER_142 or MetaCyc_GHSL_1385_MONOMER_143 or MetaCyc_GHSL_1385_MONOMER_144 or MetaCyc_GHSL_1385_MONOMER_145 or MetaCyc_GHSL_1385_MONOMER_146 or MetaCyc_GHSL_1385_MONOMER_147 or MetaCyc_GHSL_1385_MONOMER_148 or MetaCyc_GHSL_1385_MONOMER_149 or MetaCyc_GHSL_1385_MONOMER_150 or MetaCyc_GHSL_1385_MONOMER_151 or MetaCyc_GHSL_1385_MONOMER_152 or MetaCyc_GHSL_1385_MONOMER_153 or MetaCyc_GHSL_1385_MONOMER_154 or MetaCyc_GHSL_1385_MONOMER_155 or MetaCyc_GHSL_1385_MONOMER_156 or MetaCyc_GHSL_1385_MONOMER_157 or MetaCyc_GHSL_1385_MONOMER_158 or MetaCyc_GHSL_1385_MONOMER_159 or MetaCyc_GHSL_1385_MONOMER_160 or MetaCyc_GHSL_1385_MONOMER_161 or MetaCyc_GHSL_1385_MONOMER_162 or MetaCyc_GHSL_1385_MONOMER_163 or MetaCyc_GHSL_1385_MONOMER_164 or MetaCyc_GHSL_1385_MONOMER_165 or MetaCyc_GHSL_1385_MONOMER_166 or MetaCyc_GHSL_1385_MONOMER_167 or MetaCyc_GHSL_1385_MONOMER_168 or MetaCyc_GHSL_1385_MONOMER_169 or MetaCyc_GHSL_1385_MONOMER_170 or MetaCyc_GHSL_1385_MONOMER_171 or MetaCyc_GHSL_1385_MONOMER_172 or MetaCyc_GHSL_1385_MONOMER_173 or MetaCyc_GHSL_1385_MONOMER_174 or MetaCyc_GHSL_1385_MONOMER_175 or MetaCyc_GHSL_1385_MONOMER_176 or MetaCyc_GHSL_1385_MONOMER_177 or MetaCyc_GHSL_1385_MONOMER_178 or MetaCyc_GHSL_1385_MONOMER_179 or MetaCyc_GHSL_1385_MONOMER_180 or MetaCyc_GHSL_1385_MONOMER_181 or MetaCyc_GHSL_1385_MONOMER_182 or MetaCyc_GHSL_1385_MONOMER_183 or MetaCyc_GHSL_1385_MONOMER_184 or MetaCyc_GHSL_1385_MONOMER_185 or MetaCyc_GHSL_1385_MONOMER_186 or MetaCyc_GHSL_1385_MONOMER_187 or MetaCyc_GHSL_1385_MONOMER_188 or MetaCyc_GHSL_1385_MONOMER_189 or MetaCyc_GHSL_1385_MONOMER_190 or MetaCyc_GHSL_1385_MONOMER_191 or MetaCyc_GHSL_1385_MONOMER_192 or MetaCyc_GHSL_1385_MONOMER_193 or MetaCyc_GHSL_1385_MONOMER_194 or MetaCyc_GHSL_1385_MONOMER_195 or MetaCyc_GHSL_1385_MONOMER_196 or MetaCyc_GHSL_1385_MONOMER_197 or MetaCyc_GHSL_1385_MONOMER_198 or MetaCyc_GHSL_1385_MONOMER_199 or MetaCyc_GHSL_1385_MONOMER_200 or MetaCyc_GHSL_1385_MONOMER_201 or MetaCyc_GHSL_1385_MONOMER_202 or MetaCyc_GHSL_1385_MONOMER_203 or MetaCyc_GHSL_1385_MONOMER_204 or MetaCyc_GHSL_1385_MONOMER_205 or MetaCyc_GHSL_1385_MONOMER_206 or MetaCyc_GHSL_1385_MONOMER_207 or MetaCyc_GHSL_1385_MONOMER_208 or MetaCyc_GHSL_1385_MONOMER_209 or MetaCyc_GHSL_1385_MONOMER_210 or MetaCyc_GHSL_1385_MONOMER_211 or MetaCyc_GHSL_1385_MONOMER_212 or MetaCyc_GHSL_1385_MONOMER_213 or MetaCyc_GHSL_1385_MONOMER_214 or MetaCyc_GHSL_1385_MONOMER_215 or MetaCyc_GHSL_1385_MONOMER_216 or MetaCyc_GHSL_1385_MONOMER_217 or MetaCyc_GHSL_1385_MONOMER_218 or MetaCyc_GHSL_1385_MONOMER_219 or MetaCyc_GHSL_1385_MONOMER_220 or MetaCyc_GHSL_1385_MONOMER_221 or MetaCyc_GHSL_1385_MONOMER_222 or MetaCyc_GHSL_1385_MONOMER_223 or MetaCyc_GHSL_1385_MONOMER_224 or MetaCyc_GHSL_1385_MONOMER_225 or MetaCyc_GHSL_1385_MONOMER_226 or MetaCyc_GHSL_1385_MONOMER_227 or MetaCyc_GHSL_1385_MONOMER_228 or MetaCyc_GHSL_1385_MONOMER_229 or MetaCyc_GHSL_1385_MONOMER_230 or MetaCyc_GHSL_1385_MONOMER_231 or MetaCyc_GHSL_1385_MONOMER_232 or MetaCyc_GHSL_1385_MONOMER_233 or MetaCyc_GHSL_1385_MONOMER_234 or MetaCyc_GHSL_1385_MONOMER_235 or MetaCyc_GHSL_1385_MONOMER_236 or MetaCyc_GHSL_1385_MONOMER_237 or MetaCyc_GHSL_1385_MONOMER_238 or MetaCyc_GHSL_1385_MONOMER_239 or MetaCyc_GHSL_1385_MONOMER_240 or MetaCyc_GHSL_1385_MONOMER_241 or MetaCyc_GHSL_1385_MONOMER_242 or MetaCyc_GHSL_1385_MONOMER_243 or MetaCyc_GHSL_1385_MONOMER_244 or MetaCyc_GHSL_1385_MONOMER_245 or MetaCyc_GHSL_1385_MONOMER_246 or MetaCyc_GHSL_1385_MONOMER_247 or MetaCyc_GHSL_1385_MONOMER_248 or MetaCyc_GHSL_1385_MONOMER_249 or MetaCyc_GHSL_1385_MONOMER_250 or MetaCyc_GHSL_1385_MONOMER_251 or MetaCyc_GHSL_1385_MONOMER_252 or MetaCyc_GHSL_1385_MONOMER_253 or MetaCyc_GHSL_1385_MONOMER_254 or MetaCyc_GHSL_1385_MONOMER_255 or MetaCyc_GHSL_1385_MONOMER_256 or MetaCyc_GHSL_1385_MONOMER_257 or MetaCyc_GHSL_1385_MONOMER_258 or MetaCyc_GHSL_1385_MONOMER_259 or MetaCyc_GHSL_1385_MONOMER_260 or MetaCyc_GHSL_1385_MONOMER_261 or MetaCyc_GHSL_1385_MONOMER_262 or MetaCyc_GHSL_1385_MONOMER_263 or MetaCyc_GHSL_1385_MONOMER_264 or MetaCyc_GHSL_1385_MONOMER_265 or MetaCyc_GHSL_1385_MONOMER_266 or MetaCyc_GHSL_1385_MONOMER_267 or MetaCyc_GHSL_1385_MONOMER_268 or MetaCyc_GHSL_1385_MONOMER_269 or MetaCyc_GHSL_1385_MONOMER_270 or MetaCyc_GHSL_1385_MONOMER_271 or MetaCyc_GHSL_1385_MONOMER_272 or MetaCyc_GHSL_1385_MONOMER_273 or MetaCyc_GHSL_1385_MONOMER_274 or MetaCyc_GHSL_1385_MONOMER_275 or MetaCyc_GHSL_1385_MONOMER_276 or MetaCyc_GHSL_1385_MONOMER_277 or MetaCyc_GHSL_1385_MONOMER_278 or MetaCyc_GHSL_1385_MONOMER_279 or MetaCyc_GHSL_1385_MONOMER_280 or MetaCyc_GHSL_1385_MONOMER_281 or MetaCyc_GHSL_1385_MONOMER_282 or MetaCyc_GHSL_1385_MONOMER_283 or MetaCyc_GHSL_1385_MONOMER_284 or MetaCyc_GHSL_1385_MONOMER_285 or MetaCyc_GHSL_1385_MONOMER_286 or MetaCyc_GHSL_1385_MONOMER_287 or MetaCyc_GHSL_1385_MONOMER_288 or MetaCyc_GHSL_1385_MONOMER_289 or MetaCyc_GHSL_1385_MONOMER_290 or MetaCyc_GHSL_1385_MONOMER_291 or MetaCyc_GHSL_1385_MONOMER_292 or MetaCyc_GHSL_1385_MONOMER_293 or MetaCyc_GHSL_1385_MONOMER_294 or MetaCyc_GHSL_1385_MONOMER_295 or MetaCyc_GHSL_1385_MONOMER_296 or MetaCyc_GHSL_1385_MONOMER_297 or MetaCyc_GHSL_1385_MONOMER_298 or MetaCyc_GHSL_1385_MONOMER_299 or MetaCyc_GHSL_1385_MONOMER_300 or MetaCyc_GHSL_1385_MONOMER_301 or MetaCyc_GHSL_1385_MONOMER_302 or MetaCyc_GHSL_1385_MONOMER_303 or MetaCyc_GHSL_1385_MONOMER_304 or MetaCyc_GHSL_1385_MONOMER_305 or MetaCyc_GHSL_1385_MONOMER_306 or MetaCyc_GHSL_1385_MONOMER_307 or MetaCyc_GHSL_1385_MONOMER_308 or MetaCyc_GHSL_1385_MONOMER_309 or MetaCyc_GHSL_1385_MONOMER_310 or MetaCyc_GHSL_1385_MONOMER_311 or MetaCyc_GHSL_1385_MONOMER_312 or MetaCyc_GHSL_1385_MONOMER_313 or MetaCyc_GHSL_1385_MONOMER_314 or MetaCyc_GHSL_1385_MONOMER_315 or MetaCyc_GHSL_1385_MONOMER_316 or MetaCyc_GHSL_1385_MONOMER_317 or MetaCyc_GHSL_1385_MONOMER_318 or MetaCyc_GHSL_1385_MONOMER_319 or MetaCyc_GHSL_1385_MONOMER_320 or MetaCyc_GHSL_1385_MONOMER_321 or MetaCyc_GHSL_1385_MONOMER_322 or MetaCyc_GHSL_1385_MONOMER_323 or MetaCyc_GHSL_1385_MONOMER_324 or MetaCyc_GHSL_1385_MONOMER_325 or MetaCyc_GHSL_1385_MONOMER_326 or MetaCyc_GHSL_1385_MONOMER_327 or MetaCyc_GHSL_1385_MONOMER_328 or MetaCyc_GHSL_1385_MONOMER_329 or MetaCyc_GHSL_1385_MONOMER_330 or MetaCyc_GHSL_1385_MONOMER_331 or MetaCyc_GHSL_1385_MONOMER_332 or MetaCyc_GHSL_1385_MONOMER_333 or MetaCyc_GHSL_1385_MONOMER_334 or MetaCyc_GHSL_1385_MONOMER_335 or MetaCyc_GHSL_1385_MONOMER_336 or MetaCyc_GHSL_1385_MONOMER_337 or MetaCyc_GHSL_1385_MONOMER_338 or MetaCyc_GHSL_1385_MONOMER_339 or MetaCyc_GHSL_1385_MONOMER_340 or MetaCyc_GHSL_1385_MONOMER_341 or MetaCyc_GHSL_1385_MONOMER_342 or MetaCyc_GHSL_1385_MONOMER_343 or MetaCyc_GHSL_1385_MONOMER_344 or MetaCyc_GHSL_1385_MONOMER_345 or MetaCyc_GHSL_1385_MONOMER_346 or MetaCyc_GHSL_1385_MONOMER_347 or MetaCyc_GHSL_1385_MONOMER_348 or MetaCyc_GHSL_1385_MONOMER_349 or MetaCyc_GHSL_1385_MONOMER_350 or MetaCyc_GHSL_1385_MONOMER_351 or MetaCyc_GHSL_1385_MONOMER_352 or MetaCyc_GHSL_1385_MONOMER_353 or MetaCyc_GHSL_1385_MONOMER_354 or MetaCyc_GHSL_1385_MONOMER_355 or MetaCyc_GHSL_1385_MONOMER_356 or MetaCyc_GHSL_1385_MONOMER_357 or MetaCyc_GHSL_1385_MONOMER_358 or MetaCyc_GHSL_1385_MONOMER_359 or MetaCyc_GHSL_1385_MONOMER_360 or MetaCyc_GHSL_1385_MONOMER_361 or MetaCyc_GHSL_1385_MONOMER_362 or MetaCyc_GHSL_1385_MONOMER_363 or MetaCyc_GHSL_1385_MONOMER_364 or MetaCyc_GHSL_1385_MONOMER_365 or MetaCyc_GHSL_1385_MONOMER_366 or MetaCyc_GHSL_1385_MONOMER_367 or MetaCyc_GHSL_1385_MONOMER_368 or MetaCyc_GHSL_1385_MONOMER_369 or MetaCyc_GHSL_1385_MONOMER_370 or MetaCyc_GHSL_1385_MONOMER_371 or MetaCyc_GHSL_1385_MONOMER_372 or MetaCyc_GHSL_1385_MONOMER_373 or MetaCyc_GHSL_1385_MONOMER_374 or MetaCyc_GHSL_1385_MONOMER_375 or MetaCyc_GHSL_1385_MONOMER_376 or MetaCyc_GHSL_1385_MONOMER_377 or MetaCyc_GHSL_1385_MONOMER_378 or MetaCyc_GHSL_1385_MONOMER_379 or MetaCyc_GHSL_1385_MONOMER_380 or MetaCyc_GHSL_1385_MONOMER_381 or MetaCyc_GHSL_1385_MONOMER_382 or MetaCyc_GHSL_1385_MONOMER_383 or MetaCyc_GHSL_1385_MONOMER_384 or MetaCyc_GHSL_1385_MONOMER_385 or MetaCyc_GHSL_1385_MONOMER_386 or MetaCyc_GHSL_1385_MONOMER_387 or MetaCyc_GHSL_1385_MONOMER_388 or MetaCyc_GHSL_1385_MONOMER_389 or MetaCyc_GHSL_1385_MONOMER_390 or MetaCyc_GHSL_1385_MONOMER_391 or MetaCyc_GHSL_1385_MONOMER_392 or MetaCyc_GHSL_1385_MONOMER_393 or MetaCyc_GHSL_1385_MONOMER_394 or MetaCyc_GHSL_1385_MONOMER_395 or MetaCyc_GHSL_1385_MONOMER_396 or MetaCyc_GHSL_1385_MONOMER_397 or MetaCyc_GHSL_1385_MONOMER_398 or MetaCyc_GHSL_1385_MONOMER_399 or MetaCyc_GHSL_1385_MONOMER_400 or MetaCyc_GHSL_1385_MONOMER_401 or MetaCyc_GHSL_1385_MONOMER_402 or MetaCyc_GHSL_1385_MONOMER_403 or MetaCyc_GHSL_1385_MONOMER_404 or MetaCyc_GHSL_1385_MONOMER_405 or MetaCyc_GHSL_1385_MONOMER_406 or MetaCyc_GHSL_1385_MONOMER_407 or MetaCyc_GHSL_1385_MONOMER_408 or MetaCyc_GHSL_1385_MONOMER_409 or MetaCyc_GHSL_1385_MONOMER_410 or MetaCyc_GHSL_1385_MONOMER_411 or MetaCyc_GHSL_1385_MONOMER_412 or MetaCyc_GHSL_1385_MONOMER_413 or MetaCyc_GHSL_1385_MONOMER_414 or MetaCyc_GHSL_1385_MONOMER_415 or MetaCyc_GHSL_1385_MONOMER_416 or MetaCyc_GHSL_1385_MONOMER_417 or MetaCyc_GHSL_1385_MONOMER_418 or MetaCyc_GHSL_1385_MONOMER_419 or MetaCyc_GHSL_1385_MONOMER_420 or MetaCyc_GHSL_1385_MONOMER_421 or MetaCyc_GHSL_1385_MONOMER_422 or MetaCyc_GHSL_1385_MONOMER_423 or MetaCyc_GHSL_1385_MONOMER_424 or MetaCyc_GHSL_1385_MONOMER_425 or MetaCyc_GHSL_1385_MONOMER_426 or MetaCyc_GHSL_1385_MONOMER_427 or MetaCyc_GHSL_1385_MONOMER_428 or MetaCyc_GHSL_1385_MONOMER_429 or MetaCyc_GHSL_1385_MONOMER_430 or MetaCyc_GHSL_1385_MONOMER_431 or MetaCyc_GHSL_1385_MONOMER_432 or MetaCyc_GHSL_1385_MONOMER_433 or MetaCyc_GHSL_1385_MONOMER_434 or MetaCyc_GHSL_1385_MONOMER_435 or MetaCyc_GHSL_1385_MONOMER_436 or MetaCyc_GHSL_1385_MONOMER_437 or MetaCyc_GHSL_1385_MONOMER_438 or MetaCyc_GHSL_1385_MONOMER_439 or MetaCyc_GHSL_1385_MONOMER_440 or MetaCyc_GHSL_1385_MONOMER_441 or MetaCyc_GHSL_1385_MONOMER_442 or MetaCyc_GHSL_1385_MONOMER_443 or MetaCyc_GHSL_1385_MONOMER_444 or MetaCyc_GHSL_1385_MONOMER_445 or MetaCyc_GHSL_1385_MONOMER_446 or MetaCyc_GHSL_1385_MONOMER_447 or MetaCyc_GHSL_1385_MONOMER_448 or MetaCyc_GHSL_1385_MONOMER_449 or MetaCyc_GHSL_1385_MONOMER_450 or MetaCyc_GHSL_1385_MONOMER_451 or MetaCyc_GHSL_1385_MONOMER_452 or MetaCyc_GHSL_1385_MONOMER_453 or MetaCyc_GHSL_1385_MONOMER_454 or MetaCyc_GHSL_1385_MONOMER_455 or MetaCyc_GHSL_1385_MONOMER_456 or MetaCyc_GHSL_1385_MONOMER_457 or MetaCyc_GHSL_1385_MONOMER_458 or MetaCyc_GHSL_1385_MONOMER_459 or MetaCyc_GHSL_1385_MONOMER_460 or MetaCyc_GHSL_1385_MONOMER_461 or MetaCyc_GHSL_1385_MONOMER_462 or MetaCyc_GHSL_1385_MONOMER_463 or MetaCyc_GHSL_1385_MONOMER_464 or MetaCyc_GHSL_1385_MONOMER_465 or MetaCyc_GHSL_1385_MONOMER_466 or MetaCyc_GHSL_1385_MONOMER_467 or MetaCyc_GHSL_1385_MONOMER_468 or MetaCyc_GHSL_1385_MONOMER_469 or MetaCyc_GHSL_1385_MONOMER_470 or MetaCyc_GHSL_1385_MONOMER_471 or MetaCyc_GHSL_1385_MONOMER_472 or MetaCyc_GHSL_1385_MONOMER_473 or MetaCyc_GHSL_1385_MONOMER_474 or MetaCyc_GHSL_1385_MONOMER_475 or MetaCyc_GHSL_1385_MONOMER_476 or MetaCyc_GHSL_1385_MONOMER_477 or MetaCyc_GHSL_1385_MONOMER_478 or MetaCyc_GHSL_1385_MONOMER_479 or MetaCyc_GHSL_1385_MONOMER_480 or MetaCyc_GHSL_1385_MONOMER_481 or MetaCyc_GHSL_1385_MONOMER_482 or MetaCyc_GHSL_1385_MONOMER_483 or MetaCyc_GHSL_1385_MONOMER_484 or MetaCyc_GHSL_1385_MONOMER_485 or MetaCyc_GHSL_1385_MONOMER_486 or MetaCyc_GHSL_1385_MONOMER_487 or MetaCyc_GHSL_1385_MONOMER_488 or MetaCyc_GHSL_1385_MONOMER_489 or MetaCyc_GHSL_1385_MONOMER_490 or MetaCyc_GHSL_1385_MONOMER_491 or MetaCyc_GHSL_1385_MONOMER_492 or MetaCyc_GHSL_1385_MONOMER_493 or MetaCyc_GHSL_1385_MONOMER_494 or MetaCyc_GHSL_1385_MONOMER_495 or MetaCyc_GHSL_1385_MONOMER_496 or MetaCyc_GHSL_1385_MONOMER_497 or MetaCyc_GHSL_1385_MONOMER_498 or MetaCyc_GHSL_1385_MONOMER_499 or MetaCyc_GHSL_1385_MONOMER_500 or MetaCyc_GHSL_1385_MONOMER_501 or MetaCyc_GHSL_1385_MONOMER_502 or MetaCyc_GHSL_1385_MONOMER_503 or MetaCyc_GHSL_1385_MONOMER_504 or MetaCyc_GHSL_1385_MONOMER_505 or MetaCyc_GHSL_1385_MONOMER_506 or MetaCyc_GHSL_1385_MONOMER_507 or MetaCyc_GHSL_1385_MONOMER_508 or MetaCyc_GHSL_1385_MONOMER_509 or MetaCyc_GHSL_1385_MONOMER_510 or MetaCyc_GHSL_1385_MONOMER_511 or MetaCyc_GHSL_1385_MONOMER_512 or MetaCyc_GHSL_1385_MONOMER_513 or MetaCyc_GHSL_1385_MONOMER_514 or MetaCyc_GHSL_1385_MONOMER_515 or MetaCyc_GHSL_1385_MONOMER_516 or MetaCyc_GHSL_1385_MONOMER_517 or MetaCyc_GHSL_1385_MONOMER_518 or MetaCyc_GHSL_1385_MONOMER_519 or MetaCyc_GHSL_1385_MONOMER_520 or MetaCyc_GHSL_1385_MONOMER_521 or MetaCyc_GHSL_1385_MONOMER_522 or MetaCyc_GHSL_1385_MONOMER_523 or MetaCyc_GHSL_1385_MONOMER_524 or MetaCyc_GHSL_1385_MONOMER_525 or MetaCyc_GHSL_1385_MONOMER_526 or MetaCyc_GHSL_1385_MONOMER_527 or MetaCyc_GHSL_1385_MONOMER_528 or MetaCyc_GHSL_1385_MONOMER_529 or MetaCyc_GHSL_1385_MONOMER_530 or MetaCyc_GHSL_1385_MONOMER_531 or MetaCyc_GHSL_1385_MONOMER_532 or MetaCyc_GHSL_1385_MONOMER_533 or MetaCyc_GHSL_1385_MONOMER_534 or MetaCyc_GHSL_1385_MONOMER_535 or MetaCyc_GHSL_1385_MONOMER_536 or MetaCyc_GHSL_1385_MONOMER_537 or MetaCyc_GHSL_1385_MONOMER_538 or MetaCyc_GHSL_1385_MONOMER_539 or MetaCyc_GHSL_1385_MONOMER_540 or MetaCyc_GHSL_1385_MONOMER_541 or MetaCyc_GHSL_1385_MONOMER_542 or MetaCyc_GHSL_1385_MONOMER_543 or MetaCyc_GHSL_1385_MONOMER_544 or MetaCyc_GHSL_1385_MONOMER_545 or MetaCyc_GHSL_1385_MONOMER_546 or MetaCyc_GHSL_1385_MONOMER_547 or MetaCyc_GHSL_1385_MONOMER_548 or MetaCyc_GHSL_1385_MONOMER_549 or MetaCyc_GHSL_1385_MONOMER_550 or MetaCyc_GHSL_1385_MONOMER_551 or MetaCyc_GHSL_1385_MONOMER_552 or MetaCyc_GHSL_1385_MONOMER_553 or MetaCyc_GHSL_1385_MONOMER_554 or MetaCyc_GHSL_1385_MONOMER_555 or MetaCyc_GHSL_1385_MONOMER_556 or MetaCyc_GHSL_1385_MONOMER_557 or MetaCyc_GHSL_1385_MONOMER_558 or MetaCyc_GHSL_1385_MONOMER_559 or MetaCyc_GHSL_1385_MONOMER_560 or MetaCyc_GHSL_1385_MONOMER_561 or MetaCyc_GHSL_1385_MONOMER_562 or MetaCyc_GHSL_1385_MONOMER_563 or MetaCyc_GHSL_1385_MONOMER_564 or MetaCyc_GHSL_1385_MONOMER_565 or MetaCyc_GHSL_1385_MONOMER_566 or MetaCyc_GHSL_1385_MONOMER_567 or MetaCyc_GHSL_1385_MONOMER_568 or MetaCyc_GHSL_1385_MONOMER_569 or MetaCyc_GHSL_1385_MONOMER_570 or MetaCyc_GHSL_1385_MONOMER_571 or MetaCyc_GHSL_1385_MONOMER_572 or MetaCyc_GHSL_1385_MONOMER_573 or MetaCyc_GHSL_1385_MONOMER_574 or MetaCyc_GHSL_1385_MONOMER_575 or MetaCyc_GHSL_1385_MONOMER_576 or MetaCyc_GHSL_1385_MONOMER_577 or MetaCyc_GHSL_1385_MONOMER_578 or MetaCyc_GHSL_1385_MONOMER_579 or MetaCyc_GHSL_1385_MONOMER_580 or MetaCyc_GHSL_1385_MONOMER_581 or MetaCyc_GHSL_1385_MONOMER_582 or MetaCyc_GHSL_1385_MONOMER_583 or MetaCyc_GHSL_1385_MONOMER_584 or MetaCyc_GHSL_1385_MONOMER_585 or MetaCyc_GHSL_1385_MONOMER_586 or MetaCyc_GHSL_1385_MONOMER_587 or MetaCyc_GHSL_1385_MONOMER_588 or MetaCyc_GHSL_1385_MONOMER_589 or MetaCyc_GHSL_1385_MONOMER_590 or MetaCyc_GHSL_1385_MONOMER_591 or MetaCyc_GHSL_1385_MONOMER_592 or MetaCyc_GHSL_1385_MONOMER_593 or MetaCyc_GHSL_1385_MONOMER_594 or MetaCyc_GHSL_1385_MONOMER_595 or MetaCyc_GHSL_1385_MONOMER_596 or MetaCyc_GHSL_1385_MONOMER_597 or MetaCyc_GHSL_1385_MONOMER_598 or MetaCyc_GHSL_1385_MONOMER_599 or MetaCyc_GHSL_1385_MONOMER_600 or MetaCyc_GHSL_1385_MONOMER_601 or MetaCyc_GHSL_1385_MONOMER_602 or MetaCyc_GHSL_1385_MONOMER_603 or MetaCyc_GHSL_1385_MONOMER_604 or MetaCyc_GHSL_1385_MONOMER_605 or MetaCyc_GHSL_1385_MONOMER_606 or MetaCyc_GHSL_1385_MONOMER_607 or MetaCyc_GHSL_1385_MONOMER_608 or MetaCyc_GHSL_1385_MONOMER_609 or MetaCyc_GHSL_1385_MONOMER_610 or MetaCyc_GHSL_1385_MONOMER_611 or MetaCyc_GHSL_1385_MONOMER_612 or MetaCyc_GHSL_1385_MONOMER_613 or MetaCyc_GHSL_1385_MONOMER_614 or MetaCyc_GHSL_1385_MONOMER_615 or MetaCyc_GHSL_1385_MONOMER_616 or MetaCyc_GHSL_1385_MONOMER_617 or MetaCyc_GHSL_1385_MONOMER_618 or MetaCyc_GHSL_1385_MONOMER_619 or MetaCyc_GHSL_1385_MONOMER_620 or MetaCyc_GHSL_1385_MONOMER_621 or MetaCyc_GHSL_1385_MONOMER_622 or MetaCyc_GHSL_1385_MONOMER_623 or MetaCyc_GHSL_1385_MONOMER_624 or MetaCyc_GHSL_1385_MONOMER_625 or MetaCyc_GHSL_1385_MONOMER_626 or MetaCyc_GHSL_1385_MONOMER_627 or MetaCyc_GHSL_1385_MONOMER_628 or MetaCyc_GHSL_1385_MONOMER_629 or MetaCyc_GHSL_1385_MONOMER_630 or MetaCyc_GHSL_1385_MONOMER_631 or MetaCyc_GHSL_1385_MONOMER_632 or MetaCyc_GHSL_1385_MONOMER_633 or MetaCyc_GHSL_1385_MONOMER_634 or MetaCyc_GHSL_1385_MONOMER_635 or MetaCyc_GHSL_1385_MONOMER_636 or MetaCyc_GHSL_1385_MONOMER_637 or MetaCyc_GHSL_1385_MONOMER_638 or MetaCyc_GHSL_1385_MONOMER_639 or MetaCyc_GHSL_1385_MONOMER_640 or MetaCyc_GHSL_1385_MONOMER_641 or MetaCyc_GHSL_1385_MONOMER_642 or MetaCyc_GHSL_1385_MONOMER_643 or MetaCyc_GHSL_1385_MONOMER_644 or MetaCyc_GHSL_1385_MONOMER_645 or MetaCyc_GHSL_1385_MONOMER_646 or MetaCyc_GHSL_1385_MONOMER_647 or MetaCyc_GHSL_1385_MONOMER_648 or MetaCyc_GHSL_1385_MONOMER_649 or MetaCyc_GHSL_1385_MONOMER_650 or MetaCyc_GHSL_1385_MONOMER_651 or MetaCyc_GHSL_1385_MONOMER_652 or MetaCyc_GHSL_1385_MONOMER_653 or MetaCyc_GHSL_1385_MONOMER_654 or MetaCyc_GHSL_1385_MONOMER_655 or MetaCyc_GHSL_1385_MONOMER_656 or MetaCyc_GHSL_1385_MONOMER_657 or MetaCyc_GHSL_1385_MONOMER_658 or MetaCyc_GHSL_1385_MONOMER_659 or MetaCyc_GHSL_1385_MONOMER_660 or MetaCyc_GHSL_1385_MONOMER_661 or MetaCyc_GHSL_1385_MONOMER_662 or MetaCyc_GHSL_1385_MONOMER_663 or MetaCyc_GHSL_1385_MONOMER_664 or MetaCyc_GHSL_1385_MONOMER_665 or MetaCyc_GHSL_1385_MONOMER_666 or MetaCyc_GHSL_1385_MONOMER_667 or MetaCyc_GHSL_1385_MONOMER_668 or MetaCyc_GHSL_1385_MONOMER_669 or MetaCyc_GHSL_1385_MONOMER_670 or MetaCyc_GHSL_1385_MONOMER_671 or MetaCyc_GHSL_1385_MONOMER_672 or MetaCyc_GHSL_1385_MONOMER_673 or MetaCyc_GHSL_1385_MONOMER_674 or MetaCyc_GHSL_1385_MONOMER_675 or MetaCyc_GHSL_1385_MONOMER_676 or MetaCyc_GHSL_1385_MONOMER_677 or MetaCyc_GHSL_1385_MONOMER_678 or MetaCyc_GHSL_1385_MONOMER_679 or MetaCyc_GHSL_1385_MONOMER_680 or MetaCyc_GHSL_1385_MONOMER_681 or MetaCyc_GHSL_1385_MONOMER_682 or MetaCyc_GHSL_1385_MONOMER_683 or MetaCyc_GHSL_1385_MONOMER_684 or MetaCyc_GHSL_1385_MONOMER_685 or MetaCyc_GHSL_1385_MONOMER_686 or MetaCyc_GHSL_1385_MONOMER_687 or MetaCyc_GHSL_1385_MONOMER_688 or MetaCyc_GHSL_1385_MONOMER_689 or MetaCyc_GHSL_1385_MONOMER_690 or MetaCyc_GHSL_1385_MONOMER_691 or MetaCyc_GHSL_1385_MONOMER_692 or MetaCyc_GHSL_1385_MONOMER_693 or MetaCyc_GHSL_1385_MONOMER_694 or MetaCyc_GHSL_1385_MONOMER_695 or MetaCyc_GHSL_1385_MONOMER_696 or MetaCyc_GHSL_1385_MONOMER_697 or MetaCyc_GHSL_1385_MONOMER_698

Subsystem: Fatty acid degradation